A KEGG organism pathway
Organism: Kineococcus radiotolerans (Prokaryotes > Bacteria > Actinomycetota > Kineococcus)
The steps and any description are KEGG's general ones. This genome's genes are matched to them by orthology.

## Reactions
- Nitrite => Ammonia. Ammonia + 3 NAD+ + 2 H2O <=> Nitrite + 3 NADH + 3 H+ (R00787, EC 1.7.1.4). Catalysed by nitrite reductase [NAD(P)H] small subunit: Krad_1327; nitrite reductase [NAD(P)H] large subunit: Krad_1328.

The pathway described above: Nitrogen cycle - Kineococcus radiotolerans
KEGG pathway kra01310
Class: Pathway map

This map is essentially the same as map00910 Nitrogen metabolism, but an emphasis here is how chemical compounds are transformed as a biogeochemical cycle and how different microorganisms are involved in specific transformation processes represented by KEGG module M numbers. They include: nitrogen fixation of converting atmospheric nitrogen to ammonia by diazotrophs, such as Rhizobium and Klebsiella, nitrification or oxidation of ammonia to nitrite and nitrate by denitrifying bacteria, such as Nitrosospira, denitrification or reduction of nitrate ultimately to molecular nitrogen by denitrifying bacteria, such as Pseudomonas, dissimilatory nitrate reduction from nitrate to ammonia by many bacteria including Enterobacteria, and annamox or anaerobic ammonium oxidation for conversion of nitrite and ammonium ion directly to molecular nitrogen by certain Planctomycetota. In the nitrogen cycle, eukaryotes are involved only in the energy-consuming assimilatory nitrate reduction. More details of organism groups responsible for each transformation step can be viewed from Taxonomy mapping.
